C_beijerinckii_791 (DriesClose/Validation-PaRMMoSaHN): 4-deoxy-L-threo-hex-4-enopyranuronate degradation
Organism: an organism or community that the file does not name
8 reactions and 12 genes.

1. ATP:2-dehydro-3-deoxy-D-gluconate 6-phosphotransferase, EC 2.7.1.178, 2.7.1.45
   ATP + 2-keto-3-deoxygluconate → H+ + ADP + 2-Keto-3-deoxy-6-phosphogluconate  (cytosol)
   Genes: HFBJIN_02605 or HFBJIN_09490 or HFBJIN_23595

2. 2-dehydro-3-deoxy-D-gluconate-6-phosphate D-glyceraldehyde-3-phosphate-lyase, EC 4.1.2.55, 4.1.2.14
   2-Keto-3-deoxy-6-phosphogluconate ⇌ Pyruvate + Glyceraldehyde3-phosphate  (cytosol)
   Genes: HFBJIN_02610 or HFBJIN_09485

3. 2-dehydro-3-deoxy-D-galactonate-6-phosphate D-glyceraldehyde-3-phosphate-lyase (pyruvate-forming), EC 4.1.2.55, 4.1.2.14
   2-Dehydro-3-deoxy-D-galactonate 6-phosphate ⇌ Pyruvate + Glyceraldehyde3-phosphate  (cytosol)
   Genes: HFBJIN_02610 or HFBJIN_09485

4. D-4-Hydroxy-2-oxoglutarate glyoxylate-lyase, EC 4.1.1.112, 4.1.1.3, 7.2.4.2
   (2R)-2-hydroxy-4-oxopentanedioate ⇌ Pyruvate + Glyoxalate  (cytosol)
   Genes: HFBJIN_25400 or HFBJIN_02610 or HFBJIN_09485

5. 2-Dehydro-3-deoxy-D-gluconate:NAD+ 5-oxidoreductase, EC 1.1.1.125
   NAD + 2-keto-3-deoxygluconate ⇌ H+ + NADH + 2,5-Diketo-3-deoxy-D-gluconate  (cytosol)
   Genes: HFBJIN_02600 or HFBJIN_05825 or HFBJIN_12485 or HFBJIN_17465 or HFBJIN_19930

6. 5-Dehydro-4-deoxy-D-glucuronate ketol-isomerase, EC 5.3.1.17
   5-Dehydro-4-deoxy-D-glucuronate ⇌ 2,5-Diketo-3-deoxy-D-gluconate  (cytosol)
   Genes: HFBJIN_12815

7. 4-deoxy-L-threo-5-hexulose uronate isomerase, EC 5.3.1.17
   5-keto-4-deoxyuronate ⇌ 2,5-diketo-3-deoxygluconate  (cytosol)
   Genes: HFBJIN_12815

8. ATP:2-dehydro-3-deoxy-D-gluconate 6-phosphotransferase, EC 2.7.1.178, 2.7.1.45
   ATP + 2-keto-3-deoxygluconate → H+ + ADP + 2-Dehydro-3-deoxy-D-galactonate 6-phosphate  (cytosol)
   Genes: HFBJIN_02605 or HFBJIN_09490 or HFBJIN_23595